Metabolic pathways - Thermoanaerobacterium thermosaccharolyticum M0795 (part 4 of 5)
KEGG pathway tto01100
Organism: Thermoanaerobacterium thermosaccharolyticum M0795 (Prokaryotes > Bacteria > Clostridia > Thermoanaerobacterium)
Genes are placed on KEGG's reference pathway by orthology. The organism may not use every step.

## Further reactions
* Phosphatidate <=> CDP-diacylglycerol. CTP + Phosphatidate <=> Diphosphate + CDP-diacylglycerol (R01799, EC 2.7.7.41). Catalysed by phosphatidate cytidylyltransferase: Thethe_01384.
* L-Arogenate <=> L-Phenylalanine. L-Arogenate <=> L-Phenylalanine + H2O + CO2 (R00691, EC 4.2.1.51). Catalysed by prephenate dehydratase: Thethe_01633.
* D-Mannose 6-phosphate <=> 3-Deoxy-D-glycero-D-galacto-non-2-ulopyranosonate 9-phosphate. Phosphoenolpyruvate + D-Mannose 6-phosphate + H2O <=> 3-Deoxy-D-glycero-D-galacto-non-2-ulopyranosonate 9-phosphate + Orthophosphate (R11439, EC 2.5.1.132). Catalysed by sialic acid synthase: Thethe_00855.
* D-Glucose 1-phosphate <=> D-Glucose 6-phosphate (R08639, EC 5.4.2.2). Catalysed by phosphomannomutase / phosphoglucomutase: Thethe_00968.
* UDP-N-acetyl-alpha-D-glucosamine <=> UDP-N-acetyl-D-mannosamine (R00420, EC 5.1.3.14). Catalysed by UDP-N-acetylglucosamine 2-epimerase (non-hydrolysing): Thethe_02578.
* Hexadecanoic acid <=> Palmitoyl-CoA. ATP + Hexadecanoic acid + CoA <=> AMP + Palmitoyl-CoA + Diphosphate (R01280, EC 6.2.1.3). Catalysed by long-chain-fatty-acid---CoA ligase: Thethe_00639.
* D-Ribose 5-phosphate <=> 5-Phospho-alpha-D-ribose 1-diphosphate. ATP + D-Ribose 5-phosphate <=> AMP + 5-Phospho-alpha-D-ribose 1-diphosphate (R01049, EC 2.7.6.1). Catalysed by ribose-phosphate pyrophosphokinase: Thethe_00177.
* D-Ribose 5-phosphate + D-Glyceraldehyde 3-phosphate + L-Glutamine <=> Pyridoxal phosphate. D-Ribose 5-phosphate + D-Glyceraldehyde 3-phosphate + L-Glutamine <=> Pyridoxal phosphate + L-Glutamate + 3 H2O + Orthophosphate (R10089, EC 4.3.3.6). Catalysed by pyridoxal 5'-phosphate synthase pdxS subunit: Thethe_00848; pyridoxal 5'-phosphate synthase pdxT subunit: Thethe_00849.
* 2-Oxoadipate <=> Glutaryl-CoA. 2-Oxoadipate + CoA + NAD+ <=> Glutaryl-CoA + CO2 + NADH + H+ (R01933, EC 1.2.1.-). Catalysed by dihydrolipoyl dehydrogenase: Thethe_01963.
* Malonyl-[acyl-carrier protein] + Hexadecanoyl-[acp] <=> 3-Oxostearoyl-[acp]. Hexadecanoyl-[acp] + Malonyl-[acyl-carrier protein] <=> 3-Oxostearoyl-[acp] + Acyl-carrier protein + CO2 (R07762, EC 2.3.1.179). Catalysed by 3-oxoacyl-[acyl-carrier-protein] synthase II: Thethe_01457.
* 3-Oxostearoyl-[acp] <=> (3R)-3-Hydroxyoctadecanoyl-[acyl-carrier protein]. 3-Oxostearoyl-[acp] + NADPH + H+ <=> (3R)-3-Hydroxyoctadecanoyl-[acyl-carrier protein] + NADP+ (R07763, EC 1.1.1.100). Catalysed by 3-oxoacyl-[acyl-carrier protein] reductase: Thethe_00058, Thethe_01459.
* (3R)-3-Hydroxyoctadecanoyl-[acyl-carrier protein] <=> (2E)-Octadecenoyl-[acp]. (3R)-3-Hydroxyoctadecanoyl-[acyl-carrier protein] <=> (2E)-Octadecenoyl-[acp] + H2O (R07764, EC 2.3.1.-, 4.2.1.-). Catalysed by 3-hydroxyacyl-[acyl-carrier-protein] dehydratase: Thethe_02556.
* (2E)-Octadecenoyl-[acp] <=> Octadecanoyl-[acyl-carrier protein]. (2E)-Octadecenoyl-[acp] + NADH + H+ <=> Octadecanoyl-[acyl-carrier protein] + NAD+ (R07765, EC 1.3.1.9). Catalysed by enoyl-[acyl-carrier protein] reductase II: Thethe_01461.
* Octanoic acid <=> [Lipoyl-carrier protein E2]-N6-octanoyl-L-lysine. ATP + Octanoic acid + Lipoyl-carrier protein E2 <=> [Lipoyl-carrier protein E2]-N6-octanoyl-L-lysine + AMP + Diphosphate (R12429, EC 6.3.1.20). Catalysed by lipoate---protein ligase: Thethe_01964.
* Retinol <=> Retinal. Retinol + NAD+ <=> Retinal + NADH + H+ (R02124, EC 1.1.1.1). Catalysed by alcohol dehydrogenase: Thethe_00467.
* CoA <=> Acyl-carrier protein. CoA + Apo-[acyl-carrier protein] <=> Adenosine 3',5'-bisphosphate + Acyl-carrier protein (R01625, EC 2.7.8.-). Catalysed by 4'-phosphopantetheinyl transferase: Thethe_00774.
* Acetoacetyl-CoA <=> (S)-3-Hydroxybutanoyl-CoA. (S)-3-Hydroxybutanoyl-CoA + NADP+ <=> Acetoacetyl-CoA + NADPH + H+ (R01976, EC 1.1.1.157). Catalysed by 3-hydroxybutyryl-CoA dehydrogenase: Thethe_01664.
* Propanoyl-CoA <=> Propanoyl phosphate. Propanoyl-CoA + Orthophosphate <=> Propanoyl phosphate + CoA (R00921, EC 2.3.1.8). Catalysed by phosphate acetyltransferase: Thethe_01468; putative phosphotransacetylase: Thethe_02120.
* Fumarate <=> L-Aspartate. L-Aspartate <=> Fumarate + Ammonia (R00490, EC 4.3.1.1). Catalysed by aspartate ammonia-lyase: Thethe_00251.
* L-Glutamate <=> L-Glutamine. L-Glutamine + H2O <=> L-Glutamate + Ammonia (R00256, EC 6.3.5.5). Catalysed by carbamoyl-phosphate synthase large subunit: Thethe_00242; carbamoyl-phosphate synthase small subunit: Thethe_00241.
* L-Glutamate <=> D-Glutamate (R00260, EC 5.1.1.3). Catalysed by glutamate racemase: Thethe_02185.
* 2-Oxoglutarate <=> L-Glutamate. 2 L-Glutamate + NADP+ <=> L-Glutamine + 2-Oxoglutarate + NADPH + H+ (R00114, EC 1.4.1.13). Catalysed by glutamate synthase (NADPH) small chain: Thethe_01103.
* Glyoxylate <=> (4R)-4-Hydroxy-2-oxoglutarate. (4R)-4-Hydroxy-2-oxoglutarate <=> Pyruvate + Glyoxylate (R00471, EC 4.1.3.16). Catalysed by 4-hydroxy-2-oxoglutarate aldolase: Thethe_02138.
* (4R)-4-Hydroxy-2-oxoglutarate <=> L-erythro-4-Hydroxyglutamate. L-erythro-4-Hydroxyglutamate + 2-Oxoglutarate <=> (4R)-4-Hydroxy-2-oxoglutarate + L-Glutamate (R05052, EC 2.6.1.1). Catalysed by aspartate aminotransferase: Thethe_01345.
* Glycine <=> L-Threonine. L-Threonine <=> Glycine + Acetaldehyde (R00751, EC 4.1.2.48). Catalysed by threonine aldolase: Thethe_00215.
* Ammonia <=> Hydroxylamine. Ammonia + NAD+ + H2O <=> Hydroxylamine + NADH + H+ (R00143, EC 1.7.99.1). Catalysed by hydroxylamine reductase: Thethe_02688.
* Ammonia <=> Carbamoyl phosphate. ATP + Ammonia + HCO3- <=> ADP + Carbamoyl phosphate + H2O (R00150, EC 2.7.2.2). Catalysed by carbamate kinase: Thethe_02236.
* alpha-D-Ribose 1,2-cyclic phosphate 5-phosphate <=> D-Ribose 1,5-bisphosphate. alpha-D-Ribose 1,2-cyclic phosphate 5-phosphate + H2O <=> D-Ribose 1,5-bisphosphate (R10205, EC 3.1.4.55). Catalysed by phosphoribosyl 1,2-cyclic phosphate phosphodiesterase: Thethe_00514.
* (S)-Lactate <=> (R)-Lactate (R01450, EC 5.1.2.1). Catalysed by lactate racemase: Thethe_01669, Thethe_02491.
* Acetyl phosphate <=> Acetate. Acetyl phosphate + H2O <=> Acetate + Orthophosphate (R00317, EC 3.6.1.7). Catalysed by acylphosphatase: Thethe_02046.
* Pyruvate <=> Acetyl-CoA. Acetyl-CoA + Formate <=> CoA + Pyruvate (R00212, EC 2.3.1.54). Catalysed by formate C-acetyltransferase: Thethe_00063.
* Pyruvate <=> (S)-Lactate. (S)-Lactate + NAD+ <=> Pyruvate + NADH + H+ (R00703, EC 1.1.1.27). Catalysed by L-lactate dehydrogenase: Thethe_02460.
* Pyruvate <=> L-Cysteine. L-Cysteine + H2O <=> Hydrogen sulfide + Pyruvate + Ammonia (R00782, EC 4.4.1.13). Catalysed by cysteine-S-conjugate beta-lyase: Thethe_01589; cysteine-S-conjugate beta-lyase: Thethe_01702.
* L-Cystine <=> Thiocysteine. L-Cystine + H2O <=> Pyruvate + Ammonia + Thiocysteine (R02408, EC 4.4.1.13). Catalysed by cysteine-S-conjugate beta-lyase: Thethe_01589; cysteine-S-conjugate beta-lyase: Thethe_01702.
* L-Cysteate <=> 3-Sulfopyruvate. L-Cysteate + 2-Oxoglutarate <=> 3-Sulfopyruvate + L-Glutamate (R02433, EC 2.6.1.1). Catalysed by aspartate aminotransferase: Thethe_01345.
* D-Alanine <=> D-Alanyl-D-alanine. ATP + 2 D-Alanine <=> ADP + Orthophosphate + D-Alanyl-D-alanine (R01150, EC 6.3.2.4). Catalysed by D-alanine-D-alanine ligase: Thethe_00207.
* 3-Sulfinylpyruvate <=> 3-Sulfino-L-alanine. 3-Sulfino-L-alanine + 2-Oxoglutarate <=> 3-Sulfinylpyruvate + L-Glutamate (R02619, EC 2.6.1.1). Catalysed by aspartate aminotransferase: Thethe_01345.
* L-Cysteine + [Enzyme]-cysteine <=> [Enzyme]-S-sulfanylcysteine. [Enzyme]-cysteine + L-Cysteine <=> [Enzyme]-S-sulfanylcysteine + L-Alanine (R07460, EC 2.8.1.7). Catalysed by cysteine desulfurase: Thethe_01213, Thethe_01791.
* Mercaptopyruvate <=> L-Cysteine. L-Cysteine + 2-Oxoglutarate <=> Mercaptopyruvate + Glutamate (R00896, EC 2.6.1.1). Catalysed by aspartate aminotransferase: Thethe_01345.
* Phosphoenolpyruvate <=> Pyruvate. Nucleoside triphosphate + Pyruvate <=> NDP + Phosphoenolpyruvate (R02320, EC 2.7.1.40). Catalysed by pyruvate kinase: Thethe_00749.
* Oxaloacetate <=> L-Aspartate. L-Aspartate + H2O + Oxygen <=> Oxaloacetate + Ammonia + Hydrogen peroxide (R00357, EC 1.4.3.16). Catalysed by L-aspartate oxidase: Thethe_00539.
* Oxaloacetate <=> Pyruvate. Oxaloacetate + 2 Sodium cation <=> Pyruvate + CO2 + 2 Sodium cation (R12212, EC 7.2.4.2). Catalysed by oxaloacetate decarboxylase (Na+ extruding) subunit alpha: Thethe_01317.
* L-Threonine O-3-phosphate <=> D-1-Aminopropan-2-ol O-phosphate. L-Threonine O-3-phosphate <=> D-1-Aminopropan-2-ol O-phosphate + CO2 (R06530, EC 4.1.1.81). Catalysed by threonine-phosphate decarboxylase: Thethe_02339.
* 2-Oxoglutarate <=> Succinyl-CoA. 2-Oxoglutarate + CoA + NAD+ <=> Succinyl-CoA + CO2 + NADH + H+ (R08549, EC 1.2.1.105). Catalysed by dihydrolipoyl dehydrogenase: Thethe_01963.
* Succinate semialdehyde <=> 2,4-Dihydroxyhept-2-enedioate. Succinate semialdehyde + Pyruvate <=> 2,4-Dihydroxyhept-2-enedioate (R01647, EC 4.1.2.52). Catalysed by 4-hydroxy-2-oxoheptanedioate aldolase: Thethe_01836.
* 2-Methylpropanoyl-CoA <=> 2-Methylprop-2-enoyl-CoA. 2-Methylpropanoyl-CoA + Acceptor <=> 2-Methylprop-2-enoyl-CoA + Reduced acceptor (R02661, EC 1.3.8.1). Catalysed by butyryl-CoA dehydrogenase: Thethe_01667.
* Phenylpyruvate <=> 2-Hydroxy-3-phenylpropenoate (R01378, EC 5.3.2.1). Catalysed by phenylpyruvate tautomerase: Thethe_00962.
* 2-Phenylacetamide <=> Phenylacetic acid. 2-Phenylacetamide + H2O <=> Phenylacetic acid + Ammonia (R02540, EC 3.5.1.4). Catalysed by amidase: Thethe_01868.
* 3-(4-Hydroxyphenyl)pyruvate <=> 2-Hydroxy-3-(4-hydroxyphenyl)propenoate (R03342, EC 5.3.2.1). Catalysed by phenylpyruvate tautomerase: Thethe_00962.
* Mandelonitrile <=> Prunasin. Prunasin + H2O <=> Mandelonitrile + D-Glucose (R02558, EC 3.2.1.21). Catalysed by beta-glucosidase: Thethe_00913; beta-glucosidase: Thethe_01826.
* Prunasin <=> Amygdalin. Prunasin + D-Glucose <=> Amygdalin + H2O (R02985, EC 3.2.1.21). Catalysed by beta-glucosidase: Thethe_00913; beta-glucosidase: Thethe_01826.
* Quercetin <=> Isoquercitrin. Isoquercitrin + H2O <=> Quercetin + beta-D-Glucose (R13065, EC 3.2.1.21). Catalysed by beta-glucosidase: Thethe_00913; beta-glucosidase: Thethe_01826.
* Glycerone phosphate <=> Methylglyoxal. Glycerone phosphate <=> Methylglyoxal + Orthophosphate (R01016, EC 4.2.3.3). Catalysed by methylglyoxal synthase: Thethe_01076.
* D-Ribulose 5-phosphate <=> D-Ribulose. ATP + D-Ribulose <=> ADP + D-Ribulose 5-phosphate (R01526, EC 2.7.1.16). Catalysed by L-ribulokinase: Thethe_00661.
* GTP <=> Guanosine 3'-diphosphate 5'-triphosphate. ATP + GTP <=> AMP + Guanosine 3'-diphosphate 5'-triphosphate (R00429, EC 2.7.6.5). Catalysed by GTP diphosphokinase / guanosine-3',5'-bis(diphosphate) 3'-diphosphatase: Thethe_01519.
* Guanosine 3'-diphosphate 5'-triphosphate <=> Guanosine 3',5'-bis(diphosphate). Guanosine 3'-diphosphate 5'-triphosphate + H2O <=> Guanosine 3',5'-bis(diphosphate) + Orthophosphate (R03409, EC 3.6.1.11, 3.6.1.40). Catalysed by exopolyphosphatase / guanosine-5'-triphosphate,3'-diphosphate pyrophosphatase: Thethe_00265.
* Guanosine 3',5'-bis(diphosphate) <=> GDP. Guanosine 3',5'-bis(diphosphate) + H2O <=> GDP + Diphosphate (R00336, EC 3.1.7.2). Catalysed by GTP diphosphokinase / guanosine-3',5'-bis(diphosphate) 3'-diphosphatase: Thethe_01519.
* GDP <=> GTP. GTP + Pyruvate <=> GDP + Phosphoenolpyruvate (R00430, EC 2.7.1.40). Catalysed by pyruvate kinase: Thethe_00749.
* Guanine <=> GMP. GMP + Diphosphate <=> Guanine + 5-Phospho-alpha-D-ribose 1-diphosphate (R01229, EC 2.4.2.8). Catalysed by hypoxanthine phosphoribosyltransferase: Thethe_00308.
* Xanthine <=> Xanthosine 5'-phosphate. Xanthosine 5'-phosphate + Diphosphate <=> Xanthine + 5-Phospho-alpha-D-ribose 1-diphosphate (R02142, EC 2.4.2.8). Catalysed by hypoxanthine phosphoribosyltransferase: Thethe_00308.
* Xanthosine 5'-phosphate <=> Xanthosine. Xanthosine 5'-phosphate + H2O <=> Xanthosine + Orthophosphate (R02719, EC 3.1.3.5). Catalysed by 5'/3'-nucleotidase: Thethe_01320; 2',3'-cyclic-nucleotide 2'-phosphodiesterase / 3'-nucleotidase / 5'-nucleotidase: Thethe_02396.
* Xanthosine <=> Xanthine. Xanthosine + Orthophosphate <=> Xanthine + alpha-D-Ribose 1-phosphate (R02297, EC 2.4.2.1). Catalysed by purine-nucleoside phosphorylase: Thethe_02027.
* dGTP <=> dGMP. dGTP + H2O <=> dGMP + Diphosphate (R01855, EC 3.6.1.-). Catalysed by XTP/dITP diphosphohydrolase: Thethe_02155.
* dGTP <=> Deoxyguanosine. dGTP + H2O <=> Deoxyguanosine + Triphosphate (R01856, EC 3.1.5.1). Catalysed by dGTPase: Thethe_02036.
* Deoxyguanosine <=> dGMP. dGMP + H2O <=> Deoxyguanosine + Orthophosphate (R01968, EC 3.1.3.5). Catalysed by 5'/3'-nucleotidase: Thethe_01320; 2',3'-cyclic-nucleotide 2'-phosphodiesterase / 3'-nucleotidase / 5'-nucleotidase: Thethe_02396.
* Deoxyguanosine <=> Guanine. Deoxyguanosine + Orthophosphate <=> Guanine + 2-Deoxy-D-ribose 1-phosphate (R01969, EC 2.4.2.1). Catalysed by purine-nucleoside phosphorylase: Thethe_02027.
* GTP <=> dGTP. GTP + Formate <=> dGTP + CO2 + H2O (R11633, EC 1.1.98.6). Catalysed by ribonucleoside-triphosphate reductase (formate): Thethe_01951.
* Tetrahydrofolate <=> Folinic acid. Folinic acid + L-Glutamate <=> Tetrahydrofolate + N-Formyl-L-glutamate (R03189, EC 2.1.2.5). Catalysed by glutamate formiminotransferase / 5-formyltetrahydrofolate cyclo-ligase: Thethe_02323.
* Folinic acid <=> 5,10-Methenyltetrahydrofolate. ATP + Folinic acid + H+ <=> ADP + Orthophosphate + 5,10-Methenyltetrahydrofolate (R02301, EC 6.3.3.2). Catalysed by glutamate formiminotransferase / 5-formyltetrahydrofolate cyclo-ligase: Thethe_02323.
* Tetrahydrofolate <=> 10-Formyltetrahydrofolate. L-Methionyl-tRNA + 10-Formyltetrahydrofolate <=> Tetrahydrofolate + N-Formylmethionyl-tRNA (R03940, EC 2.1.2.9). Catalysed by methionyl-tRNA formyltransferase: Thethe_01492.
* Tetrahydrofolate <=> 5,10-Methenyltetrahydrofolate. 5'-Phosphoribosylglycinamide + 5,10-Methenyltetrahydrofolate + H2O <=> 5'-Phosphoribosyl-N-formylglycinamide + Tetrahydrofolate (R04326, EC 2.1.2.2). Catalysed by phosphoribosylglycinamide formyltransferase 1: Thethe_02188.
* L-Methionine <=> Methanethiol. O-Acetyl-L-homoserine + Methanethiol <=> L-Methionine + Acetate (R00651, EC 2.5.1.49). Catalysed by O-acetylhomoserine (thiol)-lyase: Thethe_00705, Thethe_01562, Thethe_01571, Thethe_01587.
* Adenosine <=> Adenine. Adenosine + Orthophosphate <=> Adenine + alpha-D-Ribose 1-phosphate (R01561, EC 2.4.2.1). Catalysed by purine-nucleoside phosphorylase: Thethe_02027; purine-nucleoside/S-methyl-5'-thioadenosine phosphorylase / adenosine deaminase: Thethe_02552.
* AMP <=> Adenine. AMP + Diphosphate <=> Adenine + 5-Phospho-alpha-D-ribose 1-diphosphate (R00190, EC 2.4.2.7). Catalysed by adenine phosphoribosyltransferase: Thethe_01520.
* dATP <=> dADP. dATP + Pyruvate <=> dADP + Phosphoenolpyruvate (R01138, EC 2.7.1.40). Catalysed by pyruvate kinase: Thethe_00749.
* dADP <=> dAMP. ATP + dAMP <=> ADP + dADP (R01547, EC 2.7.4.3). Catalysed by adenylate kinase: Thethe_00404.
* dAMP <=> Deoxyadenosine. dAMP + H2O <=> Deoxyadenosine + Orthophosphate (R02088, EC 3.1.3.5). Catalysed by 5'/3'-nucleotidase: Thethe_01320; 2',3'-cyclic-nucleotide 2'-phosphodiesterase / 3'-nucleotidase / 5'-nucleotidase: Thethe_02396.
* Deoxyadenosine <=> Adenine. Deoxyadenosine + Orthophosphate <=> Adenine + 2-Deoxy-D-ribose 1-phosphate (R02557, EC 2.4.2.1). Catalysed by purine-nucleoside phosphorylase: Thethe_02027.
* ATP <=> dATP. ATP + Formate <=> dATP + CO2 + H2O (R11634, EC 1.1.98.6). Catalysed by ribonucleoside-triphosphate reductase (formate): Thethe_01951.
* Sulfite <=> Hydrogen sulfide. Sulfite + 3 NADH + 3 H+ <=> Hydrogen sulfide + 3 NAD+ + 3 H2O (R10146). Catalysed by anaerobic sulfite reductase subunit C: Thethe_01567.
* L-Methionine <=> L-Methionine S-oxide. L-Methionine + Thioredoxin disulfide + H2O <=> L-Methionine S-oxide + Thioredoxin (R02025, EC 1.8.4.14). Catalysed by L-methionine (R)-S-oxide reductase: Thethe_02017.
* Cob(I)yrinate a,c diamide <=> Adenosyl cobyrinate a,c diamide. Cob(I)yrinate a,c diamide + ATP <=> Adenosyl cobyrinate a,c diamide + Triphosphate (R05220, EC 2.5.1.17). Catalysed by cob(I)alamin adenosyltransferase: Thethe_01008.
* 1-(5'-Phosphoribosyl)-5-amino-4-imidazolecarboxamide <=> 5-Amino-4-imidazolecarboxyamide. 1-(5'-Phosphoribosyl)-5-amino-4-imidazolecarboxamide + Diphosphate <=> 5-Amino-4-imidazolecarboxyamide + 5-Phospho-alpha-D-ribose 1-diphosphate (R04378, EC 2.4.2.7). Catalysed by adenine phosphoribosyltransferase: Thethe_01520.
* Hypoxanthine <=> Deoxyinosine. Deoxyinosine + Orthophosphate <=> Hypoxanthine + 2-Deoxy-D-ribose 1-phosphate (R02748, EC 2.4.2.1). Catalysed by purine-nucleoside phosphorylase: Thethe_02027.
* IMP <=> Hypoxanthine. IMP + Diphosphate <=> Hypoxanthine + 5-Phospho-alpha-D-ribose 1-diphosphate (R01132, EC 2.4.2.8). Catalysed by hypoxanthine phosphoribosyltransferase: Thethe_00308.
* Dimethylallyl diphosphate <=> tRNA containing 6-isopentenyladenosine. Dimethylallyl diphosphate + tRNA adenine <=> Diphosphate + tRNA containing 6-isopentenyladenosine (R01122, EC 2.5.1.75). Catalysed by tRNA dimethylallyltransferase: Thethe_01335.
* 2-Oxobutanoate <=> Propanoyl-CoA. 2-Oxobutanoate + CoA <=> Propanoyl-CoA + Formate (R06987, EC 2.3.1.54). Catalysed by formate C-acetyltransferase: Thethe_00063.
* alpha-D-Glucose <=> D-Fructose (R00878, EC 5.3.1.5). Catalysed by xylose isomerase: Thethe_02538.
* D-Fructose <=> D-Fructose 6-phosphate. ATP + D-Fructose <=> ADP + D-Fructose 6-phosphate (R00760, EC 2.7.1.4). Catalysed by fructokinase: Thethe_00437.
* D-Fructose 1-phosphate <=> Glycerone phosphate. D-Fructose 1-phosphate <=> Glycerone phosphate + D-Glyceraldehyde (R02568, EC 4.1.2.13). Catalysed by fructose-bisphosphate aldolase, class II: Thethe_00905, Thethe_00906, Thethe_01737, Thethe_02139, Thethe_02593.
* D-Fructose 1-phosphate <=> D-Fructose 1,6-bisphosphate. ATP + D-Fructose 1-phosphate <=> ADP + D-Fructose 1,6-bisphosphate (R13203, EC 2.7.1.56). Catalysed by 1-phosphofructokinase: Thethe_02607.
* D-Mannose <=> D-Mannose 6-phosphate. Protein N(pi)-phospho-L-histidine + D-Mannose <=> Protein histidine + D-Mannose 6-phosphate (R02630, EC 2.7.1.191). Catalysed by mannose PTS system EIIA component: Thethe_01742; mannose PTS system EIIC component: Thethe_01740; mannose PTS system EIID component: Thethe_01739.
* D-Fructose <=> D-Fructose 1-phosphate. Protein N(pi)-phospho-L-histidine + D-Fructose <=> Protein histidine + D-Fructose 1-phosphate (R03232, EC 2.7.1.202). Catalysed by fructose PTS system EIIA component: Thethe_01704; fructose PTS system EIIB component: Thethe_00903; fructose PTS system EIIBC or EIIC component: Thethe_00904, Thethe_02605.
* beta-D-Glucose <=> beta-D-Glucose 6-phosphate. ATP + beta-D-Glucose <=> ADP + beta-D-Glucose 6-phosphate (R01600, EC 2.7.1.2). Catalysed by glucokinase: Thethe_00073, Thethe_00638, Thethe_01906.
* alpha-D-Glucose <=> Dextrin. Dextrin + H2O <=> D-Glucose + Dextrin (R01791, EC 3.2.1.10, 3.2.1.3). Catalysed by glucoamylase: Thethe_00751; oligo-1,6-glucosidase: Thethe_01931.
* alpha-D-Glucose 6-phosphate <=> alpha-D-Glucose. Protein N(pi)-phospho-L-histidine + D-Glucose <=> Protein histidine + alpha-D-Glucose 6-phosphate (R02738, EC 2.7.1.199). Catalysed by sugar PTS system EIIA component: Thethe_02310, Thethe_02400.
* CTP <=> CMP. CTP + H2O <=> CMP + Diphosphate (R00515, EC 3.6.1.-). Catalysed by nucleoside triphosphate pyrophosphatase: Thethe_01066.
* CMP <=> Cytidine. CMP + H2O <=> Cytidine + Orthophosphate (R00511, EC 3.1.3.5). Catalysed by 5'/3'-nucleotidase: Thethe_01320; 2',3'-cyclic-nucleotide 2'-phosphodiesterase / 3'-nucleotidase / 5'-nucleotidase: Thethe_02396.
* Cytidine <=> Uridine. Cytidine + H2O <=> Uridine + Ammonia (R01878, EC 3.5.4.5). Catalysed by cytidine deaminase: Thethe_02316.
* Cytidine <=> Cytosine. Cytidine + Orthophosphate <=> Cytosine + alpha-D-Ribose 1-phosphate (R02296, EC 2.4.2.2). Catalysed by pyrimidine-nucleoside phosphorylase: Thethe_02314.
* CMP <=> Cytidine. ATP + Cytidine <=> ADP + CMP (R00513, EC 2.7.1.48). Catalysed by uridine kinase: Thethe_02058.
* CMP <=> Cytidine. UTP + Cytidine <=> UDP + CMP (R00516). Catalysed by uridine kinase: Thethe_02058.
* CMP <=> Cytidine. GTP + Cytidine <=> GDP + CMP (R00517, EC 2.7.1.48). Catalysed by uridine kinase: Thethe_02058.
* CMP <=> Cytidine. dATP + Cytidine <=> dADP + CMP (R01548). Catalysed by uridine kinase: Thethe_02058.
* CMP <=> Cytidine. dGTP + Cytidine <=> dGDP + CMP (R02091). Catalysed by uridine kinase: Thethe_02058.
* CMP <=> Cytidine. dCTP + Cytidine <=> dCDP + CMP (R02371). Catalysed by uridine kinase: Thethe_02058.
* CMP <=> Cytidine. dUTP + Cytidine <=> dUDP + CMP (R02372). Catalysed by uridine kinase: Thethe_02058.
* CDP <=> CMP. ATP + CMP <=> ADP + CDP (R00512, EC 2.7.4.25). Catalysed by CMP/dCMP kinase: Thethe_01325.
* dUDP <=> dUMP. ATP + dUMP <=> ADP + dUDP (R02098, EC 2.7.4.9). Catalysed by dTMP kinase: Thethe_00078.
* dUMP <=> dCMP. dCMP + H2O <=> dUMP + Ammonia (R01663, EC 3.5.4.12). Catalysed by dCMP deaminase: Thethe_02580.
* dUTP <=> UTP. UTP + Formate <=> dUTP + CO2 + H2O (R11635, EC 1.1.98.6). Catalysed by ribonucleoside-triphosphate reductase (formate): Thethe_01951.
* CTP <=> dCTP. CTP + Formate <=> dCTP + CO2 + H2O (R11636, EC 1.1.98.6). Catalysed by ribonucleoside-triphosphate reductase (formate): Thethe_01951.
* L-Serine <=> Dehydroalanine. L-Serine <=> Dehydroalanine + H2O (R00590, EC 4.3.1.17). Catalysed by L-serine dehydratase: Thethe_01636, Thethe_01637.
* L-Serine <=> 5,10-Methylenetetrahydromethanopterin. L-Serine + 5,6,7,8-Tetrahydromethanopterin <=> 5,10-Methylenetetrahydromethanopterin + Glycine + H2O (R09099, EC 2.1.2.1). Catalysed by glycine hydroxymethyltransferase: Thethe_00566.
* Hydroxyproline <=> L-1-Pyrroline-3-hydroxy-5-carboxylate. Hydroxyproline + NAD+ <=> L-1-Pyrroline-3-hydroxy-5-carboxylate + NADH + H+ (R03291, EC 1.5.1.2). Catalysed by pyrroline-5-carboxylate reductase: Thethe_01337.
* Hydroxyproline <=> L-1-Pyrroline-3-hydroxy-5-carboxylate. Hydroxyproline + NADP+ <=> L-1-Pyrroline-3-hydroxy-5-carboxylate + NADPH + H+ (R03293, EC 1.5.1.2). Catalysed by pyrroline-5-carboxylate reductase: Thethe_01337.
* alpha-D-Ribose 1-phosphate <=> D-Ribose 5-phosphate (R01057, EC 5.4.2.2, 5.4.2.7). Catalysed by phosphopentomutase: Thethe_01691, Thethe_02315; phosphomannomutase / phosphoglucomutase: Thethe_00968.
* UMP <=> UTP. UTP + H2O <=> UMP + Diphosphate (R00662, EC 3.6.1.-). Catalysed by nucleoside triphosphate pyrophosphatase: Thethe_01066.
* UMP <=> Uridine. UMP + H2O <=> Uridine + Orthophosphate (R00963, EC 3.1.3.5). Catalysed by 5'/3'-nucleotidase: Thethe_01320; 2',3'-cyclic-nucleotide 2'-phosphodiesterase / 3'-nucleotidase / 5'-nucleotidase: Thethe_02396.
* UMP <=> Uracil. UMP + Diphosphate <=> Uracil + 5-Phospho-alpha-D-ribose 1-diphosphate (R00966, EC 2.4.2.9). Catalysed by uracil phosphoribosyltransferase: Thethe_02581; pyrimidine operon attenuation protein / uracil phosphoribosyltransferase: Thethe_01514.
* UMP <=> Uridine. UTP + Uridine <=> UDP + UMP (R00967). Catalysed by uridine kinase: Thethe_02058.
* UMP <=> Uridine. GTP + Uridine <=> GDP + UMP (R00968, EC 2.7.1.48). Catalysed by uridine kinase: Thethe_02058.
* UMP <=> Uridine. ITP + Uridine <=> IDP + UMP (R00970). Catalysed by uridine kinase: Thethe_02058.
* UMP <=> Uridine. dGTP + Uridine <=> dGDP + UMP (R01880). Catalysed by uridine kinase: Thethe_02058.
* UMP <=> Uridine. dTTP + Uridine <=> dTDP + UMP (R02097). Catalysed by uridine kinase: Thethe_02058.
* UMP <=> Uridine. dCTP + Uridine <=> dCDP + UMP (R02327). Catalysed by uridine kinase: Thethe_02058.
* UMP <=> Uridine. dUTP + Uridine <=> dUDP + UMP (R02332). Catalysed by uridine kinase: Thethe_02058.
* Thiamin diphosphate <=> Thiamin triphosphate. Thiamin diphosphate + ADP <=> Thiamin triphosphate + AMP (R11319, EC 2.7.4.3). Catalysed by adenylate kinase: Thethe_00404.
* D-Tagaturonate <=> D-Fructuronate (R11624, EC 5.1.2.7). Catalysed by tagaturonate epimerase: Thethe_02441.
* meso-2,6-Diaminoheptanedioate <=> UDP-N-acetylmuramoyl-L-alanyl-gamma-D-glutamyl-meso-2,6-diaminopimelate. ATP + UDP-N-acetylmuramoyl-L-alanyl-D-glutamate + meso-2,6-Diaminoheptanedioate <=> ADP + Orthophosphate + UDP-N-acetylmuramoyl-L-alanyl-gamma-D-glutamyl-meso-2,6-diaminopimelate (R02788, EC 6.3.2.13). Catalysed by UDP-N-acetylmuramoyl-L-alanyl-D-glutamate--2,6-diaminopimelate ligase: Thethe_01781.
* UDP-N-acetylmuramoyl-L-alanyl-gamma-D-glutamyl-meso-2,6-diaminopimelate <=> UDP-N-acetylmuramoyl-L-alanyl-D-glutamyl-6-carboxy-L-lysyl-D-alanyl-D-alanine. ATP + UDP-N-acetylmuramoyl-L-alanyl-gamma-D-glutamyl-meso-2,6-diaminopimelate + D-Alanyl-D-alanine <=> ADP + Orthophosphate + UDP-N-acetylmuramoyl-L-alanyl-D-glutamyl-6-carboxy-L-lysyl-D-alanyl-D-alanine (R04617, EC 6.3.2.10). Catalysed by UDP-N-acetylmuramoyl-tripeptide--D-alanyl-D-alanine ligase: Thethe_01780.
* UDP-N-acetylmuramoyl-L-alanyl-D-glutamyl-6-carboxy-L-lysyl-D-alanyl-D-alanine <=> Undecaprenyl-diphospho-N-acetylmuramoyl-L-alanyl-D-glutamyl-meso-2,6-diaminopimeloyl-D-alanyl-D-alanine. UDP-N-acetylmuramoyl-L-alanyl-D-glutamyl-6-carboxy-L-lysyl-D-alanyl-D-alanine + di-trans,poly-cis-Undecaprenyl phosphate <=> UMP + Undecaprenyl-diphospho-N-acetylmuramoyl-L-alanyl-D-glutamyl-meso-2,6-diaminopimeloyl-D-alanyl-D-alanine (R05630, EC 2.7.8.13). Catalysed by phospho-N-acetylmuramoyl-pentapeptide-transferase: Thethe_01779.
* Undecaprenyl-diphospho-N-acetylmuramoyl-L-alanyl-D-glutamyl-meso-2,6-diaminopimeloyl-D-alanyl-D-alanine <=> Undecaprenyl-diphospho-N-acetylmuramoyl-(N-acetylglucosamine)-L-alanyl-D-glutamyl-meso-2,6-diaminopimeloyl-D-alanyl-D-alanine. Undecaprenyl-diphospho-N-acetylmuramoyl-L-alanyl-D-glutamyl-meso-2,6-diaminopimeloyl-D-alanyl-D-alanine + UDP-N-acetyl-alpha-D-glucosamine <=> Undecaprenyl-diphospho-N-acetylmuramoyl-(N-acetylglucosamine)-L-alanyl-D-glutamyl-meso-2,6-diaminopimeloyl-D-alanyl-D-alanine + UDP (R05032, EC 2.4.1.227). Catalysed by UDP-N-acetylglucosamine--N-acetylmuramyl-(pentapeptide) pyrophosphoryl-undecaprenol N-acetylglucosamine transferase: Thethe_01776.
* Sucrose <=> D-Glucose + D-Fructose. Sucrose + H2O <=> D-Fructose + D-Glucose (R00801, EC 3.2.1.10, 3.2.1.20, 3.2.1.26). Catalysed by oligo-1,6-glucosidase: Thethe_01931; alpha-glucosidase: Thethe_00205; beta-fructofuranosidase: Thethe_00436, Thethe_01932.
* Cellobiose <=> D-Glucose. Cellobiose + H2O <=> 2 D-Glucose (R00306, EC 3.2.1.21). Catalysed by beta-glucosidase: Thethe_00913; beta-glucosidase: Thethe_01826.
* Cellodextrin <=> Cellobiose. Cellodextrin + (n-2) H2O <=> (n-2) D-Glucose + Cellobiose (R02887, EC 3.2.1.21). Catalysed by beta-glucosidase: Thethe_00913; beta-glucosidase: Thethe_01826.
* beta-D-Glucoside <=> D-Glucose. beta-D-Glucoside + H2O <=> D-Glucose + ROH (R03527, EC 3.2.1.21). Catalysed by beta-glucosidase: Thethe_00913; beta-glucosidase: Thethe_01826.
* L-Arabinose <=> L-Ribulose (R01761, EC 5.3.1.4). Catalysed by L-arabinose isomerase: Thethe_00660.
* (Indol-3-yl)acetamide <=> Indole-3-acetate. (Indol-3-yl)acetamide + H2O <=> Indole-3-acetate + Ammonia (R03096, EC 3.5.1.4). Catalysed by amidase: Thethe_01868.
* Formylanthranilate <=> Anthranilate. Formylanthranilate + H2O <=> Formate + Anthranilate (R00988, EC 3.5.1.9). Catalysed by arylformamidase: Thethe_01640.
* Nicotinate D-ribonucleotide <=> Nicotinate. Nicotinate D-ribonucleotide + Diphosphate + ADP + Orthophosphate <=> Nicotinate + 5-Phospho-alpha-D-ribose 1-diphosphate + ATP + H2O + H+ (R01724, EC 6.3.4.21). Catalysed by nicotinate phosphoribosyltransferase: Thethe_01048.
* Nicotinate D-ribonucleotide <=> Nicotinate D-ribonucleoside. Nicotinate D-ribonucleotide + H2O <=> Nicotinate D-ribonucleoside + Orthophosphate (R03346, EC 3.1.3.5). Catalysed by 5'/3'-nucleotidase: Thethe_01320; 2',3'-cyclic-nucleotide 2'-phosphodiesterase / 3'-nucleotidase / 5'-nucleotidase: Thethe_02396.
* Nicotinate D-ribonucleoside <=> Nicotinate. Nicotinate D-ribonucleoside + Orthophosphate <=> Nicotinate + alpha-D-Ribose 1-phosphate + H+ (R02295, EC 2.4.2.1). Catalysed by purine-nucleoside phosphorylase: Thethe_02027.
* NAD+ <=> NADP+. ATP + NAD+ <=> ADP + NADP+ (R00104, EC 2.7.1.23). Catalysed by NAD+ kinase: Thethe_01281.
* NAD+ <=> Nicotinamide. NAD+ + Histone N6-acetyl-L-lysine + H2O <=> Nicotinamide + Histone-L-lysine + O-Acetyl-ADP-ribose + H+ (R10633, EC 2.3.1.286). Catalysed by NAD-dependent protein deacetylase/lipoamidase: Thethe_02010.
* NAD+ <=> Nicotinamide. NAD+ + Protein N6-acetyl-L-lysine + H2O <=> Nicotinamide + Protein lysine + O-Acetyl-ADP-ribose + H+ (R10634, EC 2.3.1.286). Catalysed by NAD-dependent protein deacetylase/lipoamidase: Thethe_02010.
* dGDP <=> dGTP. dGTP + Pyruvate <=> dGDP + Phosphoenolpyruvate (R01858, EC 2.7.1.40). Catalysed by pyruvate kinase: Thethe_00749.
* dGDP <=> dGMP. ATP + dGMP <=> ADP + dGDP (R02090, EC 2.7.4.8). Catalysed by guanylate kinase: Thethe_01497.
* dCDP <=> dCMP. ATP + dCMP <=> ADP + dCDP (R01665, EC 2.7.4.25). Catalysed by CMP/dCMP kinase: Thethe_01325.
* L-Alanine <=> D-Alanine (R00401, EC 5.1.1.1). Catalysed by alanine racemase: Thethe_00528.
* L-Citrulline <=> L-Arginine. L-Arginine + H2O <=> L-Citrulline + Ammonia (R00552, EC 3.5.3.6). Catalysed by arginine deiminase: Thethe_00086.
* 4-Guanidinobutanamide <=> 4-Guanidinobutanoate. 4-Guanidinobutanamide + H2O <=> 4-Guanidinobutanoate + Ammonia (R03180, EC 3.5.1.4). Catalysed by amidase: Thethe_01868.
* Indole <=> L-Tryptophan. L-Serine + Indole <=> L-Tryptophan + H2O (R00674, EC 4.2.1.20). Catalysed by tryptophan synthase alpha chain: Thethe_01183; tryptophan synthase beta chain: Thethe_01182.
* D-Gluconic acid <=> 6-Phospho-D-gluconate. ATP + D-Gluconic acid <=> ADP + 6-Phospho-D-gluconate (R01737, EC 2.7.1.12). Catalysed by gluconokinase: Thethe_02439.
* 2-Dehydro-3-deoxy-D-gluconate <=> (4S)-4,6-Dihydroxy-2,5-dioxohexanoate. 2-Dehydro-3-deoxy-D-gluconate + NAD+ <=> (4S)-4,6-Dihydroxy-2,5-dioxohexanoate + NADH + H+ (R01542, EC 1.1.1.127). Catalysed by 2-dehydro-3-deoxy-D-gluconate 5-dehydrogenase: Thethe_02434.
* O-Phospho-L-serine <=> L-Cysteine. O-Phospho-L-serine + Hydrogen sulfide <=> L-Cysteine + Orthophosphate (R07274, EC 2.5.1.47). Catalysed by cysteine synthase: Thethe_01588.
* Thymine <=> Thymidine. Thymidine + Orthophosphate <=> Thymine + 2-Deoxy-D-ribose 1-phosphate (R01570, EC 2.4.2.2). Catalysed by pyrimidine-nucleoside phosphorylase: Thethe_02314.
* Thymidine <=> dTMP. ATP + Thymidine <=> ADP + dTMP (R01567, EC 2.7.1.21). Catalysed by thymidine kinase: Thethe_02589.
* dTTP <=> dTMP. dTTP + H2O <=> dTMP + Diphosphate (R11323, EC 3.6.1.-). Catalysed by nucleoside triphosphate pyrophosphatase: Thethe_01066.
* Thymidine <=> dTMP. dTMP + H2O <=> Thymidine + Orthophosphate (R01569, EC 3.1.3.5). Catalysed by 5'/3'-nucleotidase: Thethe_01320; 2',3'-cyclic-nucleotide 2'-phosphodiesterase / 3'-nucleotidase / 5'-nucleotidase: Thethe_02396.
* Biotin <=> Biotinyl-5'-AMP. ATP + Biotin <=> Diphosphate + Biotinyl-5'-AMP (R01074, EC 6.3.4.15). Catalysed by BirA family transcriptional regulator, biotin operon repressor / biotin---[acetyl-CoA-carboxylase] ligase: Thethe_00632.
* Biotinyl-5'-AMP <=> Holo-[carboxylase]. Biotinyl-5'-AMP + Apo-[carboxylase] <=> AMP + Holo-[carboxylase] (R05145, EC 6.3.4.15). Catalysed by BirA family transcriptional regulator, biotin operon repressor / biotin---[acetyl-CoA-carboxylase] ligase: Thethe_00632.
